Alanine, aspartate and glutamate metabolism in Bacillus thuringiensis HD-771
Subsystem of Path2Models BMID000000142203, a genome-scale metabolic model of Bacillus thuringiensis HD-771. It holds 32 reactions and 36 genes.
The model assigns no subsystems; reactions are grouped by the KEGG pathway of their KEGG reaction, so a group may be only a fragment of its pathway. Arrows are two-way because the pipeline did not curate directions.

1. 5-phosphoribosylamine:diphosphate phospho-alpha-D-ribosyltransferase (glutamate-amidating), EC 2.4.2.14
   H2O + L-glutamine zwitterion + 5-phosphoribosyl diphosphate <=> diphosphate(3-) + 5-phosphonato-D-ribosylaminium(1-) + L-glutamate  (intracellular)
   Genes: BTG_19460

2. hydrogen-carbonate:L-glutamine amido-ligase (ADP-forming, carbamate-phosphorylating), EC 6.3.5.5
   H2O + 2 ATP + L-glutamine zwitterion + bicarbonate <=> 2 H(+) + carbamoyl phosphate(2-) + 2 ADP + L-glutamate + phosphate  (intracellular)
   Genes: BTG_30335 or BTG_30340

3. carbamoyl-phosphate:L-aspartate carbamoyltransferase, EC 2.1.3.2
   H(+) + N-carbamoyl-L-aspartate(2-) + phosphate <=> carbamoyl phosphate(2-) + L-aspartate(1-)  (intracellular)
   Genes: BTG_30325

4. IMP:L-aspartate ligase (GDP-forming), EC 6.3.4.4
   H(+) + IMP(2-) + L-aspartate(1-) + GTP <=> 2 H(+) + GDP(2-) + N(6)-(1,2-dicarboxylatoethyl)-AMP(4-) + phosphate  (intracellular)
   Genes: BTG_20985

5. N6-(1,2-dicarboxyethyl)AMP AMP-lyase (fumarate-forming), EC 4.3.2.2
   AMP + fumarate(2-) <=> N(6)-(1,2-dicarboxylatoethyl)-AMP(4-)  (intracellular)
   Genes: BTG_19485

6. L-aspartate:ammonia ligase (AMP-forming), EC 6.3.1.1, 6.3.5.4
   H(+) + diphosphate(3-) + AMP + L-asparagine zwitterion <=> NH4(+) + ATP + L-aspartate(1-)  (intracellular)
   Genes: BTG_11695 or BTG_03745 or BTG_08860 or BTG_12225 or BTG_13265 or BTG_15265

7. L-aspartate:L-glutamine amido-ligase (AMP-forming), EC 6.3.5.4
   H2O + ATP + L-glutamine zwitterion + L-aspartate(1-) <=> H(+) + diphosphate(3-) + AMP + L-asparagine zwitterion + L-glutamate  (intracellular)
   Genes: BTG_08860 or BTG_12225 or BTG_15265 or BTG_03745 or BTG_11695 or BTG_13265 or BTG_18520

8. L-Asparagine amidohydrolase, EC 3.5.1.1, 3.5.1.38, 3.5.5.4
   NH4(+) + L-aspartate(1-) <=> L-asparagine zwitterion + H2O  (intracellular)
   Genes: BTG_03745 or BTG_13265 or BTG_08860 or BTG_11695 or BTG_12225 or BTG_15265

9. L-Aspartate:2-oxoglutarate aminotransferase, EC 2.6.1.1
   oxaloacetate + L-glutamate <=> 2-oxoglutarate + L-aspartate(1-)  (intracellular)
   Genes: BTG_13015

10. L-Glutamate:NADP+ oxidoreductase (transaminating), EC 1.4.1.13
   H(+) + 2-oxoglutarate + L-glutamine zwitterion + NADPH <=> NADP(+) + 2 L-glutamate  (intracellular)
   Genes: BTG_18520 or BTG_13015 or BTG_13290 or BTG_08860 or BTG_12225 or BTG_15265

11. L-glutamate:NAD+ oxidoreductase (transaminating), EC 1.4.1.14
   H(+) + NADH(2-) + 2-oxoglutarate + L-glutamine zwitterion <=> NAD(+) + 2 L-glutamate  (intracellular)
   Genes: BTG_18520 or BTG_13015 or BTG_13290 or BTG_08860 or BTG_12225 or BTG_15265

12. L-glutamate:NAD+ oxidoreductase (deaminating), EC 1.4.1.2, 1.4.1.3, 1.4.1.4
   H2O + NAD(+) + L-glutamate <=> H(+) + NADH(2-) + NH4(+) + 2-oxoglutarate  (intracellular)
   Genes: BTG_13290 or BTG_13015 or BTG_18520

13. 4-aminobutanoate:2-oxoglutarate aminotransferase, EC 2.6.1.19
   4-oxobutanoate + L-glutamate <=> 4-aminobutanoate + 2-oxoglutarate  (intracellular)
   Genes: BTG_19320

14. 4-aminobutyrate transaminase (pyruvate dependent), EC 2.6.1.-, 2.6.1.96
   4-oxobutanoate + L-alanine zwitterion <=> 4-aminobutanoate + pyruvate  (intracellular)
   Genes: BTG_19320

15. L-Alanine:NAD+ oxidoreductase (deaminating), EC 1.4.1.1
   H2O + L-alanine zwitterion + NAD(+) <=> H(+) + NADH(2-) + NH4(+) + pyruvate  (intracellular)
   Genes: BTG_18190 or BTG_25745

16. Succinate-semialdehyde:NAD+ oxidoreductase, EC 1.2.1.16, 1.2.1.24
   2 H(+) + NADH(2-) + succinate(2-) <=> 4-oxobutanoate + H2O + NAD(+)  (intracellular)
   Genes: BTG_19310

17. (S)-1-pyrroline-5-carboxylate:NAD+ oxidoreductase, EC 1.5.1.-, 1.5.1.12
   2 H2O + (S)-1-pyrroline-5-carboxylate + NAD(+) <=> H(+) + NADH(2-) + L-glutamate  (intracellular)
   Genes: BTG_19395

18. L-Glutamate:ammonia ligase (ADP-forming), EC 6.3.1.2
   H(+) + L-glutamine zwitterion + ADP + phosphate <=> NH4(+) + ATP + L-glutamate  (intracellular)
   Genes: BTG_00885 or BTG_03640 or BTG_18670

19. L-Glutamine amidohydrolase, EC 1.4.1.13, 1.4.7.1, 3.5.1.2, 3.5.1.38, 4.3.3.6, 6.3.5.4, 6.3.5.5
   H2O + L-glutamine zwitterion <=> NH4(+) + L-glutamate  (intracellular)
   Genes: BTG_03640 or BTG_18670 or BTG_00885

20. (S)-1-pyrroline-5-carboxylate:NADP+ oxidoreductase, EC 1.5.1.12
   2 H2O + (S)-1-pyrroline-5-carboxylate + NADP(+) <=> H(+) + NADPH + L-glutamate  (intracellular)
   Genes: BTG_19395

21. L-glutamine:D-fructose-6-phosphate isomerase (deaminating), EC 2.6.1.16
   L-glutamine zwitterion + beta-D-fructofuranose 6-phosphate(2-) <=> 2-ammonio-2-deoxy-D-glucopyranose 6-phosphate(1-) + L-glutamate  (intracellular)
   Genes: BTG_20110 or BTG_29150

22. L-Glutamate:NADP+ oxidoreductase (deaminating), EC 1.4.1.13, 1.4.1.2, 1.4.1.3, 1.4.1.4
   H2O + NADP(+) + L-glutamate <=> H(+) + NH4(+) + 2-oxoglutarate + NADPH  (intracellular)
   Genes: BTG_13015 or BTG_13290 or BTG_18520

23. L-Alanine:2-oxoglutarate aminotransferase, EC 2.6.1.2
   pyruvate + L-glutamate <=> 2-oxoglutarate + L-alanine zwitterion  (intracellular)
   Genes: BTG_18190 or BTG_25745 or BTG_13015

24. L-Alanine:glyoxylate aminotransferase, EC 2.6.1.44
   pyruvate + glycine <=> L-alanine zwitterion + glyoxylate  (intracellular)
   Genes: BTG_18190 or BTG_25745

25. L-alanine:oxaloacetate aminotransferase, EC 2.6.1.12
   pyruvate + L-aspartate(1-) <=> L-alanine zwitterion + oxaloacetate  (intracellular)
   Genes: BTG_18190 or BTG_25745

26. L-Aspartic acid:oxygen oxidoreductase (deaminating), EC 1.4.3.15, 1.4.3.16, 1.4.3.2
   H2O + dioxygen + L-aspartate(1-) <=> NH4(+) + hydrogen peroxide + oxaloacetate  (intracellular)
   Genes: BTG_26925

27. L-Aspartate ammonia-lyase, EC 3.5.1.38, 4.3.1.1
   NH4(+) + fumarate(2-) <=> L-aspartate(1-)  (intracellular)
   Genes: BTG_03750 or BTG_11735 or BTG_18110

28. aspartate racemase, EC 5.1.1.13
   D-aspartate(1-) <=> L-aspartate(1-)  (intracellular)
   Genes: BTG_06565 or BTG_09005 or BTG_25100

29. L-Citrulline:L-aspartate ligase (AMP-forming), EC 6.3.4.5
   H(+) + diphosphate(3-) + AMP + (N(omega)-L-arginino)succinate(1-) <=> L-citrulline zwitterion + ATP + L-aspartate(1-)  (intracellular)
   Genes: BTG_25715

30. Carbon-dioxide:ammonia ligase (ADP-forming,carbamate-phosphorylating), EC 6.3.4.16
   3 H(+) + carbamoyl phosphate(2-) + 2 ADP + phosphate <=> CO(2) + NH4(+) + H2O + 2 ATP  (intracellular)
   Genes: BTG_19050

31. Succinate-semialdehyde:NADP+ oxidoreductase, EC 1.2.1.16, 1.2.1.79
   2 H(+) + succinate(2-) + NADPH <=> 4-oxobutanoate + H2O + NADP(+)  (intracellular)
   Genes: BTG_19310

32. 2-(Nomega-L-arginino)succinate arginine-lyase (fumarate-forming), EC 4.3.2.1
   L-argininium(1+) + fumarate(2-) <=> (N(omega)-L-arginino)succinate(1-)  (intracellular)
   Genes: BTG_01635 or BTG_25720